Cardiolipin Biosynthesis CL(15:0/i-16:0/a-21:0/a-21:0) (PW206958)

Organism: Homo sapiens
Category: Metabolic

Reactions among these elements
1. Dihydroxyacetone phosphate + NADH => Glycerol 3-phosphate + NAD; catalysed by Glycerol-3-phosphate dehydrogenase [NAD(+)], cytoplasmic (GPD1)
2. Pentadecanoyl-CoA + Glycerol 3-phosphate => Coenzyme A + LysoPA(15:0/0:0); catalysed by Glycerol-3-phosphate acyltransferase (GPAM), glycerol-3-phosphate acyltransferase

Proteins
Glycerol-3-phosphate dehydrogenase [NAD(+)], cytoplasmic (GPD1, P21695); 1-Acyl-sn-glycerol-3-phosphate acyltransferase epsilon (AGPAT5, Q9NUQ2); Phosphatidate cytidylyltransferase 2 (CDS2, O95674); CDP-diacylglycerol--glycerol-3-phosphate 3-phosphatidyltransferase, mitochondrial (PGS1, Q32NB8); Phosphatidylglycerophosphatase and protein-tyrosine phosphatase 1 (PTPMT1, Q8WUK0); Cardiolipin synthase (CRLS1, Q9UJA2); Glycerol-3-phosphate acyltransferase

Genes in the diagram
GPAM

Metabolites
CDP-DG(a-21:0/a-21:0); Coenzyme A; Cytidine monophosphate; Cytidine triphosphate; Dihydroxyacetone phosphate; Glycerol 3-phosphate; Hydrogen Ion; Isohexadecanoyl-CoA; LysoPA(15:0/0:0); NAD; NADH; Pentadecanoyl-CoA; PG(16:0/16:0); Phosphate; Pyrophosphate; Water

Summary
Cardiolipin (CL) is an important component of the inner mitochondrial membrane where it constitutes about 20% of the total lipid composition. It is essential for the optimal function of numerous enzymes that are involved in mitochondrial energy metabolism (Wikipedia). Cardiolipin biosynthesis occurs mainly in the mitochondria, but there also exists an alternative synthesis route for CDP-diacylglycerol that takes place in the endoplasmic reticulum. This second route may supplement this pathway. All membrane-localized enzymes are coloured dark green in the image. First, dihydroxyacetone phosphate (or glycerone phosphate) from glycolysis is used by the cytosolic enzyme glycerol-3-phosphate dehydrogenase [NAD(+)] to synthesize sn-glycerol 3-phosphate. Second, the mitochondrial outer membrane enzyme glycerol-3-phosphate acyltransferase esterifies an acyl-group to the sn-1 position of sn-glycerol 3-phosphate to form 1-acyl-sn-glycerol 3-phosphate (lysophosphatidic acid or LPA). Third, the enzyme 1-acyl-sn-glycerol-3-phosphate acyltransferase converts LPA into phosphatidic acid (PA or 1,2-diacyl-sn-glycerol 3-phosphate) by esterifying an acyl-group to the sn-2 position of the glycerol backbone. PA is then transferred to the inner mitochondrial membrane to continue cardiolipin synthesis. Fourth, magnesium-dependent phosphatidate cytidylyltransferase catalyzes the conversion of PA into CDP-diacylglycerol. Fifth, CDP-diacylglycerol--glycerol-3-phosphate 3-phosphatidyltransferase synthesizes phosphatidylglycerophosphate (PGP). Sixth, phosphatidylglycerophosphatase and protein-tyrosine phosphatase dephosphorylates PGP to form phosphatidylglycerol (PG). Last, cardiolipin synthase catalyzes the synthesis of cardiolipin by transferring a phosphatidyl group from a second CDP-diacylglycerol to PG. It requires a divalent metal cation cofactor.

References
PMID 16678169, PMID 21173190, PMID 22409430, PMID 18238778